One subsystem of AGORA2 Streptococcus agalactiae GB00874, a genome-scale metabolic model of Streptococcus agalactiae GB00874, version 2.01: 4 reactions and 1 gene.

1. GD1b synthase
   CMP-N-acetyl-beta-neuraminate(2-) + ganglioside GM1 <-> CMP + GD1b + H+  (cytosol)
   Genes: SAG0343_RS113035

2. GD2 synthase
   N-Acetyl-D-galactosaminyl-1,4-beta-N-acetylneuraminyl-2,3-alpha-D- galactosyl-1,4-beta-D-glucosylceramide + CMP-N-acetyl-beta-neuraminate(2-) <-> CMP + GD2 + H+  (cytosol)
   Genes: SAG0343_RS113035

3. GQ1 synthase
   CMP-N-acetyl-beta-neuraminate(2-) + GT1a <-> CMP + GQ1 + H+  (cytosol)
   Genes: SAG0343_RS113035

4. GT1b synthase
   CMP-N-acetyl-beta-neuraminate(2-) + N-acetylneuraminosyl-D-galactosyl-N-acetyl-D-galactosaminyl-(N-acetylneuraminosyl)-D-galactosyl-D-glucosylceramide dianion <-> CMP + GT1b + H+  (cytosol)
   Genes: SAG0343_RS113035

Subsystem: O-glycan degradation